Organism: Homo sapiens

Associated metabolites:
TG(14:0/20:5(5Z,8Z,11Z,14Z,17Z)/15:0); TG(14:0/20:5(5Z,8Z,11Z,14Z,17Z)/16:0); TG(14:0/20:5(5Z,8Z,11Z,14Z,17Z)/18:0); TG(14:0/20:5(5Z,8Z,11Z,14Z,17Z)/20:0); TG(14:0/20:5(5Z,8Z,11Z,14Z,17Z)/22:0); TG(14:0/20:5(5Z,8Z,11Z,14Z,17Z)/24:0); TG(14:0/20:5(5Z,8Z,11Z,14Z,17Z)/14:1(9Z)); TG(14:0/20:5(5Z,8Z,11Z,14Z,17Z)/16:1(9Z)); TG(14:0/20:5(5Z,8Z,11Z,14Z,17Z)/18:1(11Z)); TG(14:0/20:5(5Z,8Z,11Z,14Z,17Z)/18:1(9Z)); TG(14:0/20:5(5Z,8Z,11Z,14Z,17Z)/20:1(11Z)); TG(14:0/20:5(5Z,8Z,11Z,14Z,17Z)/20:3(5Z,8Z,11Z)); TG(14:0/20:5(5Z,8Z,11Z,14Z,17Z)/22:1(13Z)); TG(14:0/20:5(5Z,8Z,11Z,14Z,17Z)/24:1(15Z)); TG(14:0/20:5(5Z,8Z,11Z,14Z,17Z)/18:2(9Z,12Z)); TG(14:0/20:5(5Z,8Z,11Z,14Z,17Z)/18:3(6Z,9Z,12Z)); TG(14:0/20:5(5Z,8Z,11Z,14Z,17Z)/20:2n6); TG(14:0/20:5(5Z,8Z,11Z,14Z,17Z)/20:3n6); TG(14:0/20:5(5Z,8Z,11Z,14Z,17Z)/20:4(5Z,8Z,11Z,14Z)); TG(14:0/20:5(5Z,8Z,11Z,14Z,17Z)/22:2(13Z,16Z)); TG(14:0/20:5(5Z,8Z,11Z,14Z,17Z)/22:4(7Z,10Z,13Z,16Z)); TG(14:0/20:5(5Z,8Z,11Z,14Z,17Z)/22:5(4Z,7Z,10Z,13Z,16Z)); TG(14:0/20:5(5Z,8Z,11Z,14Z,17Z)/18:3(9Z,12Z,15Z)); TG(14:0/20:5(5Z,8Z,11Z,14Z,17Z)/18:4(6Z,9Z,12Z,15Z)); TG(14:0/20:5(5Z,8Z,11Z,14Z,17Z)/20:4(8Z,11Z,14Z,17Z)); TG(14:0/20:5(5Z,8Z,11Z,14Z,17Z)/20:5(5Z,8Z,11Z,14Z,17Z)); TG(14:0/20:5(5Z,8Z,11Z,14Z,17Z)/22:5(7Z,10Z,13Z,16Z,19Z)); TG(14:0/20:5(5Z,8Z,11Z,14Z,17Z)/22:6(4Z,7Z,10Z,13Z,16Z,19Z)); TG(14:0/20:5(5Z,8Z,11Z,14Z,17Z)/O-18:0); TG(14:0/22:5(7Z,10Z,13Z,16Z,19Z)/14:0); TG(14:0/22:5(7Z,10Z,13Z,16Z,19Z)/15:0); TG(14:0/22:5(7Z,10Z,13Z,16Z,19Z)/16:0); TG(14:0/22:5(7Z,10Z,13Z,16Z,19Z)/18:0); TG(14:0/22:5(7Z,10Z,13Z,16Z,19Z)/20:0); TG(14:0/22:5(7Z,10Z,13Z,16Z,19Z)/22:0); TG(14:0/22:5(7Z,10Z,13Z,16Z,19Z)/24:0); TG(14:0/22:5(7Z,10Z,13Z,16Z,19Z)/14:1(9Z)); TG(14:0/22:5(7Z,10Z,13Z,16Z,19Z)/16:1(9Z)); TG(14:0/22:5(7Z,10Z,13Z,16Z,19Z)/18:1(11Z)); TG(14:0/22:5(7Z,10Z,13Z,16Z,19Z)/18:1(9Z)); TG(14:0/22:5(7Z,10Z,13Z,16Z,19Z)/20:1(11Z)); TG(14:0/22:5(7Z,10Z,13Z,16Z,19Z)/20:3(5Z,8Z,11Z)); TG(14:0/22:5(7Z,10Z,13Z,16Z,19Z)/22:1(13Z)); TG(14:0/22:5(7Z,10Z,13Z,16Z,19Z)/24:1(15Z)); TG(14:0/22:5(7Z,10Z,13Z,16Z,19Z)/18:2(9Z,12Z)); TG(14:0/22:5(7Z,10Z,13Z,16Z,19Z)/18:3(6Z,9Z,12Z)); TG(14:0/22:5(7Z,10Z,13Z,16Z,19Z)/20:2n6); TG(14:0/22:5(7Z,10Z,13Z,16Z,19Z)/20:3n6); TG(14:0/22:5(7Z,10Z,13Z,16Z,19Z)/20:4(5Z,8Z,11Z,14Z)); TG(14:0/22:5(7Z,10Z,13Z,16Z,19Z)/22:2(13Z,16Z)); TG(14:0/22:5(7Z,10Z,13Z,16Z,19Z)/22:4(7Z,10Z,13Z,16Z)); TG(14:0/22:5(7Z,10Z,13Z,16Z,19Z)/22:5(4Z,7Z,10Z,13Z,16Z)); TG(14:0/22:5(7Z,10Z,13Z,16Z,19Z)/18:3(9Z,12Z,15Z)); TG(14:0/22:5(7Z,10Z,13Z,16Z,19Z)/18:4(6Z,9Z,12Z,15Z)); TG(14:0/22:5(7Z,10Z,13Z,16Z,19Z)/20:4(8Z,11Z,14Z,17Z)); TG(14:0/22:5(7Z,10Z,13Z,16Z,19Z)/20:5(5Z,8Z,11Z,14Z,17Z)); TG(14:0/22:5(7Z,10Z,13Z,16Z,19Z)/22:5(7Z,10Z,13Z,16Z,19Z)); TG(14:0/22:5(7Z,10Z,13Z,16Z,19Z)/22:6(4Z,7Z,10Z,13Z,16Z,19Z)); TG(14:0/22:5(7Z,10Z,13Z,16Z,19Z)/O-18:0); TG(14:0/22:6(4Z,7Z,10Z,13Z,16Z,19Z)/14:0); TG(14:0/22:6(4Z,7Z,10Z,13Z,16Z,19Z)/15:0); TG(14:0/22:6(4Z,7Z,10Z,13Z,16Z,19Z)/16:0); TG(14:0/22:6(4Z,7Z,10Z,13Z,16Z,19Z)/18:0); TG(14:0/22:6(4Z,7Z,10Z,13Z,16Z,19Z)/20:0); TG(14:0/22:6(4Z,7Z,10Z,13Z,16Z,19Z)/22:0); TG(14:0/22:6(4Z,7Z,10Z,13Z,16Z,19Z)/24:0); TG(14:0/22:6(4Z,7Z,10Z,13Z,16Z,19Z)/14:1(9Z)); TG(14:0/22:6(4Z,7Z,10Z,13Z,16Z,19Z)/16:1(9Z)); TG(14:0/22:6(4Z,7Z,10Z,13Z,16Z,19Z)/18:1(11Z)); TG(14:0/22:6(4Z,7Z,10Z,13Z,16Z,19Z)/18:1(9Z)); TG(14:0/22:6(4Z,7Z,10Z,13Z,16Z,19Z)/20:1(11Z)); TG(14:0/22:6(4Z,7Z,10Z,13Z,16Z,19Z)/20:3(5Z,8Z,11Z)); TG(14:0/22:6(4Z,7Z,10Z,13Z,16Z,19Z)/22:1(13Z)); TG(14:0/22:6(4Z,7Z,10Z,13Z,16Z,19Z)/24:1(15Z)); TG(14:0/22:6(4Z,7Z,10Z,13Z,16Z,19Z)/18:2(9Z,12Z)); TG(14:0/22:6(4Z,7Z,10Z,13Z,16Z,19Z)/18:3(6Z,9Z,12Z)); TG(14:0/22:6(4Z,7Z,10Z,13Z,16Z,19Z)/20:2n6); TG(14:0/22:6(4Z,7Z,10Z,13Z,16Z,19Z)/20:3n6); TG(14:0/22:6(4Z,7Z,10Z,13Z,16Z,19Z)/20:4(5Z,8Z,11Z,14Z)); TG(14:0/22:6(4Z,7Z,10Z,13Z,16Z,19Z)/22:2(13Z,16Z)); TG(14:0/22:6(4Z,7Z,10Z,13Z,16Z,19Z)/22:4(7Z,10Z,13Z,16Z)); TG(14:0/22:6(4Z,7Z,10Z,13Z,16Z,19Z)/22:5(4Z,7Z,10Z,13Z,16Z)); TG(14:0/22:6(4Z,7Z,10Z,13Z,16Z,19Z)/18:3(9Z,12Z,15Z)); TG(14:0/22:6(4Z,7Z,10Z,13Z,16Z,19Z)/18:4(6Z,9Z,12Z,15Z)); TG(14:0/22:6(4Z,7Z,10Z,13Z,16Z,19Z)/20:4(8Z,11Z,14Z,17Z)); TG(14:0/22:6(4Z,7Z,10Z,13Z,16Z,19Z)/20:5(5Z,8Z,11Z,14Z,17Z)); TG(14:0/22:6(4Z,7Z,10Z,13Z,16Z,19Z)/22:5(7Z,10Z,13Z,16Z,19Z)); TG(14:0/22:6(4Z,7Z,10Z,13Z,16Z,19Z)/22:6(4Z,7Z,10Z,13Z,16Z,19Z)); TG(14:0/22:6(4Z,7Z,10Z,13Z,16Z,19Z)/O-18:0); TG(14:0/O-18:0/14:0); TG(14:0/O-18:0/15:0); TG(14:0/O-18:0/16:0); TG(14:0/O-18:0/18:0); TG(14:0/O-18:0/20:0); TG(14:0/O-18:0/22:0); TG(14:0/O-18:0/24:0); TG(14:0/O-18:0/14:1(9Z)); TG(14:0/O-18:0/16:1(9Z)); TG(14:0/O-18:0/18:1(11Z)); TG(14:0/O-18:0/18:1(9Z)); TG(14:0/O-18:0/20:1(11Z)); TG(14:0/O-18:0/20:3(5Z,8Z,11Z)); TG(14:0/O-18:0/22:1(13Z)); TG(14:0/O-18:0/24:1(15Z)); TG(14:0/O-18:0/18:2(9Z,12Z)); TG(14:0/O-18:0/18:3(6Z,9Z,12Z)); TG(14:0/O-18:0/20:2n6); TG(14:0/O-18:0/20:3n6); TG(14:0/O-18:0/20:4(5Z,8Z,11Z,14Z)); TG(14:0/O-18:0/22:2(13Z,16Z)); TG(14:0/O-18:0/22:4(7Z,10Z,13Z,16Z)); TG(14:0/O-18:0/22:5(4Z,7Z,10Z,13Z,16Z)); TG(14:0/O-18:0/18:3(9Z,12Z,15Z)); TG(14:0/O-18:0/18:4(6Z,9Z,12Z,15Z)); TG(14:0/O-18:0/20:4(8Z,11Z,14Z,17Z)); TG(14:0/O-18:0/20:5(5Z,8Z,11Z,14Z,17Z)); TG(14:0/O-18:0/22:5(7Z,10Z,13Z,16Z,19Z)); TG(14:0/O-18:0/22:6(4Z,7Z,10Z,13Z,16Z,19Z)); TG(15:0/14:0/15:0); TG(15:0/14:0/16:0); TG(15:0/14:0/18:0); TG(15:0/14:0/20:0); TG(15:0/14:0/22:0); TG(15:0/14:0/24:0); TG(15:0/14:0/14:1(9Z)); TG(15:0/14:0/16:1(9Z)); TG(15:0/14:0/18:1(11Z)); TG(15:0/14:0/18:1(9Z)); TG(15:0/14:0/20:1(11Z)); TG(15:0/14:0/20:3(5Z,8Z,11Z)); TG(15:0/14:0/22:1(13Z)); TG(15:0/14:0/24:1(15Z)); TG(15:0/14:0/18:2(9Z,12Z)); TG(15:0/14:0/18:3(6Z,9Z,12Z)); TG(15:0/14:0/20:2n6); TG(15:0/14:0/20:3n6); TG(15:0/14:0/20:4(5Z,8Z,11Z,14Z)); TG(15:0/14:0/22:2(13Z,16Z)); TG(15:0/14:0/22:4(7Z,10Z,13Z,16Z)); TG(15:0/14:0/22:5(4Z,7Z,10Z,13Z,16Z)); TG(15:0/14:0/18:3(9Z,12Z,15Z)); TG(15:0/14:0/18:4(6Z,9Z,12Z,15Z)); TG(15:0/14:0/20:4(8Z,11Z,14Z,17Z)); TG(15:0/14:0/20:5(5Z,8Z,11Z,14Z,17Z)); TG(15:0/14:0/22:5(7Z,10Z,13Z,16Z,19Z)); TG(15:0/14:0/22:6(4Z,7Z,10Z,13Z,16Z,19Z)); TG(15:0/14:0/O-18:0); TG(15:0/15:0/15:0); TG(15:0/15:0/16:0); TG(15:0/15:0/18:0); TG(15:0/15:0/20:0); TG(15:0/15:0/22:0); TG(15:0/15:0/24:0); TG(15:0/15:0/14:1(9Z)); TG(15:0/15:0/16:1(9Z)); TG(15:0/15:0/18:1(11Z)); TG(15:0/15:0/18:1(9Z)); TG(15:0/15:0/20:1(11Z)); TG(15:0/15:0/20:3(5Z,8Z,11Z)); TG(15:0/15:0/22:1(13Z)); TG(15:0/15:0/24:1(15Z)); TG(15:0/15:0/18:2(9Z,12Z)); TG(15:0/15:0/18:3(6Z,9Z,12Z)); TG(15:0/15:0/20:2n6); TG(15:0/15:0/20:3n6); TG(15:0/15:0/20:4(5Z,8Z,11Z,14Z)); TG(15:0/15:0/22:2(13Z,16Z)); TG(15:0/15:0/22:4(7Z,10Z,13Z,16Z)); TG(15:0/15:0/22:5(4Z,7Z,10Z,13Z,16Z)); TG(15:0/15:0/18:3(9Z,12Z,15Z)); TG(15:0/15:0/18:4(6Z,9Z,12Z,15Z)); TG(15:0/15:0/20:4(8Z,11Z,14Z,17Z)); TG(15:0/15:0/20:5(5Z,8Z,11Z,14Z,17Z)); TG(15:0/15:0/22:5(7Z,10Z,13Z,16Z,19Z)); TG(15:0/15:0/22:6(4Z,7Z,10Z,13Z,16Z,19Z)); TG(15:0/15:0/O-18:0); TG(15:0/16:0/15:0); TG(15:0/16:0/16:0); TG(15:0/16:0/18:0); TG(15:0/16:0/20:0); TG(15:0/16:0/22:0); TG(15:0/16:0/24:0); TG(15:0/16:0/14:1(9Z)); TG(15:0/16:0/16:1(9Z)); TG(15:0/16:0/18:1(11Z)); TG(15:0/16:0/18:1(9Z)); TG(15:0/16:0/20:1(11Z)); TG(15:0/16:0/20:3(5Z,8Z,11Z)); TG(15:0/16:0/22:1(13Z)); TG(15:0/16:0/24:1(15Z)); TG(15:0/16:0/18:2(9Z,12Z)); TG(15:0/16:0/18:3(6Z,9Z,12Z)); TG(15:0/16:0/22:2(13Z,16Z)); TG(15:0/16:0/22:4(7Z,10Z,13Z,16Z)); TG(15:0/16:0/22:5(4Z,7Z,10Z,13Z,16Z)); TG(15:0/16:0/18:3(9Z,12Z,15Z)); TG(15:0/16:0/18:4(6Z,9Z,12Z,15Z)); TG(15:0/16:0/20:4(8Z,11Z,14Z,17Z)); TG(15:0/16:0/20:5(5Z,8Z,11Z,14Z,17Z)); TG(15:0/16:0/22:5(7Z,10Z,13Z,16Z,19Z)); TG(15:0/16:0/22:6(4Z,7Z,10Z,13Z,16Z,19Z)); TG(15:0/16:0/O-18:0); TG(15:0/18:0/15:0); TG(15:0/18:0/16:0); TG(15:0/18:0/18:0); TG(15:0/18:0/20:0); TG(15:0/18:0/22:0); TG(15:0/18:0/24:0); TG(15:0/18:0/14:1(9Z)); TG(15:0/18:0/16:1(9Z)); TG(15:0/18:0/18:1(11Z)); TG(15:0/18:0/18:1(9Z)); TG(15:0/18:0/20:1(11Z)); TG(15:0/18:0/20:3(5Z,8Z,11Z)); TG(15:0/18:0/22:1(13Z)); TG(15:0/18:0/24:1(15Z)); TG(15:0/18:0/18:3(6Z,9Z,12Z)); TG(15:0/18:0/20:2n6); TG(15:0/18:0/20:3n6); TG(15:0/18:0/20:4(5Z,8Z,11Z,14Z)); TG(15:0/18:0/22:2(13Z,16Z)); TG(15:0/18:0/22:4(7Z,10Z,13Z,16Z)); TG(15:0/18:0/22:5(4Z,7Z,10Z,13Z,16Z)); TG(15:0/18:0/18:4(6Z,9Z,12Z,15Z)); TG(15:0/18:0/20:4(8Z,11Z,14Z,17Z)); TG(15:0/18:0/20:5(5Z,8Z,11Z,14Z,17Z)); TG(15:0/18:0/22:5(7Z,10Z,13Z,16Z,19Z)); TG(15:0/18:0/22:6(4Z,7Z,10Z,13Z,16Z,19Z)); TG(15:0/18:0/O-18:0); TG(15:0/20:0/15:0); TG(15:0/20:0/16:0); TG(15:0/20:0/18:0); TG(15:0/20:0/20:0); TG(15:0/20:0/22:0); TG(15:0/20:0/24:0); TG(15:0/20:0/16:1(9Z)); TG(15:0/20:0/18:1(11Z)); TG(15:0/20:0/18:1(9Z)); TG(15:0/20:0/20:1(11Z)); TG(15:0/20:0/20:3(5Z,8Z,11Z)); TG(15:0/20:0/22:1(13Z)); TG(15:0/20:0/24:1(15Z)); TG(15:0/20:0/18:2(9Z,12Z)); TG(15:0/20:0/18:3(6Z,9Z,12Z)); TG(15:0/20:0/20:2n6); TG(15:0/20:0/20:3n6); TG(15:0/20:0/20:4(5Z,8Z,11Z,14Z)); TG(15:0/20:0/22:2(13Z,16Z)); TG(15:0/20:0/22:4(7Z,10Z,13Z,16Z)); TG(15:0/20:0/22:5(4Z,7Z,10Z,13Z,16Z)); TG(15:0/20:0/18:3(9Z,12Z,15Z)); TG(15:0/20:0/18:4(6Z,9Z,12Z,15Z)); TG(15:0/20:0/20:4(8Z,11Z,14Z,17Z)); TG(15:0/20:0/20:5(5Z,8Z,11Z,14Z,17Z)); TG(15:0/20:0/22:5(7Z,10Z,13Z,16Z,19Z)); TG(15:0/20:0/22:6(4Z,7Z,10Z,13Z,16Z,19Z)); TG(15:0/20:0/O-18:0); TG(15:0/22:0/15:0); TG(15:0/22:0/16:0); TG(15:0/22:0/18:0); TG(15:0/22:0/20:0); TG(15:0/22:0/22:0); TG(15:0/22:0/24:0); TG(15:0/22:0/14:1(9Z)); TG(15:0/22:0/16:1(9Z)); TG(15:0/22:0/18:1(11Z)); TG(15:0/22:0/18:1(9Z)); TG(15:0/22:0/20:1(11Z)); TG(15:0/22:0/20:3(5Z,8Z,11Z)); TG(15:0/22:0/22:1(13Z)); TG(15:0/22:0/24:1(15Z)); TG(15:0/22:0/18:2(9Z,12Z)); TG(15:0/22:0/18:3(6Z,9Z,12Z)); TG(15:0/22:0/20:2n6); TG(15:0/22:0/20:3n6); TG(15:0/22:0/20:4(5Z,8Z,11Z,14Z)); TG(15:0/22:0/22:2(13Z,16Z)); TG(15:0/22:0/22:4(7Z,10Z,13Z,16Z)); TG(15:0/22:0/22:5(4Z,7Z,10Z,13Z,16Z)); TG(15:0/22:0/18:3(9Z,12Z,15Z)); TG(15:0/22:0/18:4(6Z,9Z,12Z,15Z)); TG(15:0/22:0/20:4(8Z,11Z,14Z,17Z)); TG(15:0/22:0/20:5(5Z,8Z,11Z,14Z,17Z)); TG(15:0/22:0/22:5(7Z,10Z,13Z,16Z,19Z)); TG(15:0/22:0/22:6(4Z,7Z,10Z,13Z,16Z,19Z)); TG(15:0/22:0/O-18:0); TG(15:0/24:0/15:0); TG(15:0/24:0/16:0); TG(15:0/24:0/18:0); TG(15:0/24:0/20:0); TG(15:0/24:0/22:0); TG(15:0/24:0/24:0); TG(15:0/24:0/14:1(9Z)); TG(15:0/24:0/16:1(9Z)); TG(15:0/24:0/18:1(11Z)); TG(15:0/24:0/18:1(9Z)); TG(15:0/24:0/20:1(11Z)); TG(15:0/24:0/20:3(5Z,8Z,11Z)); TG(15:0/24:0/22:1(13Z)); TG(15:0/24:0/24:1(15Z)); TG(15:0/24:0/18:2(9Z,12Z)); TG(15:0/24:0/18:3(6Z,9Z,12Z)); TG(15:0/24:0/20:2n6); TG(15:0/24:0/20:3n6); TG(15:0/24:0/20:4(5Z,8Z,11Z,14Z)); TG(15:0/24:0/22:2(13Z,16Z)); TG(15:0/24:0/22:4(7Z,10Z,13Z,16Z)); TG(15:0/24:0/22:5(4Z,7Z,10Z,13Z,16Z)); TG(15:0/24:0/18:3(9Z,12Z,15Z)); TG(15:0/24:0/18:4(6Z,9Z,12Z,15Z)); TG(15:0/24:0/20:4(8Z,11Z,14Z,17Z)); TG(15:0/24:0/20:5(5Z,8Z,11Z,14Z,17Z)); TG(15:0/24:0/22:5(7Z,10Z,13Z,16Z,19Z)); TG(15:0/24:0/22:6(4Z,7Z,10Z,13Z,16Z,19Z)); TG(15:0/24:0/O-18:0); TG(15:0/14:1(9Z)/15:0); TG(15:0/14:1(9Z)/16:0); TG(15:0/14:1(9Z)/18:0); TG(15:0/14:1(9Z)/20:0); TG(15:0/14:1(9Z)/22:0); TG(15:0/14:1(9Z)/24:0); TG(15:0/14:1(9Z)/14:1(9Z)); TG(15:0/14:1(9Z)/16:1(9Z)); TG(15:0/14:1(9Z)/18:1(11Z)); TG(15:0/14:1(9Z)/18:1(9Z)); TG(15:0/14:1(9Z)/20:1(11Z)); TG(15:0/14:1(9Z)/20:3(5Z,8Z,11Z)); TG(15:0/14:1(9Z)/22:1(13Z)); TG(15:0/14:1(9Z)/24:1(15Z)); TG(15:0/14:1(9Z)/18:2(9Z,12Z)); TG(15:0/14:1(9Z)/18:3(6Z,9Z,12Z)); TG(15:0/14:1(9Z)/20:2n6); TG(15:0/14:1(9Z)/20:3n6); TG(15:0/14:1(9Z)/20:4(5Z,8Z,11Z,14Z)); TG(15:0/14:1(9Z)/22:2(13Z,16Z)); TG(15:0/14:1(9Z)/22:4(7Z,10Z,13Z,16Z)); TG(15:0/14:1(9Z)/22:5(4Z,7Z,10Z,13Z,16Z)); TG(15:0/14:1(9Z)/18:3(9Z,12Z,15Z)); TG(15:0/14:1(9Z)/18:4(6Z,9Z,12Z,15Z)); TG(15:0/14:1(9Z)/20:4(8Z,11Z,14Z,17Z)); TG(15:0/14:1(9Z)/20:5(5Z,8Z,11Z,14Z,17Z)); TG(15:0/14:1(9Z)/22:5(7Z,10Z,13Z,16Z,19Z)); TG(15:0/14:1(9Z)/22:6(4Z,7Z,10Z,13Z,16Z,19Z)); TG(15:0/14:1(9Z)/O-18:0); TG(15:0/16:1(9Z)/15:0); TG(15:0/16:1(9Z)/16:0); TG(15:0/16:1(9Z)/18:0); TG(15:0/16:1(9Z)/20:0); TG(15:0/16:1(9Z)/22:0); TG(15:0/16:1(9Z)/24:0); TG(15:0/16:1(9Z)/14:1(9Z)); TG(15:0/16:1(9Z)/16:1(9Z)); TG(15:0/16:1(9Z)/18:1(11Z)); TG(15:0/16:1(9Z)/18:1(9Z)); TG(15:0/16:1(9Z)/20:1(11Z)); TG(15:0/16:1(9Z)/20:3(5Z,8Z,11Z)); TG(15:0/16:1(9Z)/22:1(13Z)); TG(15:0/16:1(9Z)/24:1(15Z)); TG(15:0/16:1(9Z)/18:2(9Z,12Z)); TG(15:0/16:1(9Z)/18:3(6Z,9Z,12Z)); TG(15:0/16:1(9Z)/20:2n6); TG(15:0/16:1(9Z)/20:3n6); TG(15:0/16:1(9Z)/20:4(5Z,8Z,11Z,14Z)); TG(15:0/16:1(9Z)/22:2(13Z,16Z)); TG(15:0/16:1(9Z)/22:4(7Z,10Z,13Z,16Z)); TG(15:0/16:1(9Z)/22:5(4Z,7Z,10Z,13Z,16Z)); TG(15:0/16:1(9Z)/18:3(9Z,12Z,15Z)); TG(15:0/16:1(9Z)/18:4(6Z,9Z,12Z,15Z)); TG(15:0/16:1(9Z)/20:4(8Z,11Z,14Z,17Z)); TG(15:0/16:1(9Z)/20:5(5Z,8Z,11Z,14Z,17Z)); TG(15:0/16:1(9Z)/22:5(7Z,10Z,13Z,16Z,19Z)); TG(15:0/16:1(9Z)/22:6(4Z,7Z,10Z,13Z,16Z,19Z)); TG(15:0/16:1(9Z)/O-18:0); TG(15:0/18:1(11Z)/15:0); TG(15:0/18:1(11Z)/16:0); TG(15:0/18:1(11Z)/18:0); TG(15:0/18:1(11Z)/20:0); TG(15:0/18:1(11Z)/22:0); TG(15:0/18:1(11Z)/24:0); TG(15:0/18:1(11Z)/14:1(9Z)); TG(15:0/18:1(11Z)/16:1(9Z)); TG(15:0/18:1(11Z)/18:1(11Z)); TG(15:0/18:1(11Z)/18:1(9Z)); TG(15:0/18:1(11Z)/20:1(11Z)); TG(15:0/18:1(11Z)/20:3(5Z,8Z,11Z)); TG(15:0/18:1(11Z)/22:1(13Z)); TG(15:0/18:1(11Z)/24:1(15Z)); TG(15:0/18:1(11Z)/18:2(9Z,12Z)); TG(15:0/18:1(11Z)/18:3(6Z,9Z,12Z)); TG(15:0/18:1(11Z)/20:2n6); TG(15:0/18:1(11Z)/20:3n6); TG(15:0/18:1(11Z)/20:4(5Z,8Z,11Z,14Z)); TG(15:0/18:1(11Z)/22:2(13Z,16Z)); TG(15:0/18:1(11Z)/22:4(7Z,10Z,13Z,16Z)); TG(15:0/18:1(11Z)/22:5(4Z,7Z,10Z,13Z,16Z)); TG(15:0/18:1(11Z)/18:3(9Z,12Z,15Z)); TG(15:0/18:1(11Z)/18:4(6Z,9Z,12Z,15Z)); TG(15:0/18:1(11Z)/20:4(8Z,11Z,14Z,17Z)); TG(15:0/18:1(11Z)/20:5(5Z,8Z,11Z,14Z,17Z)); TG(15:0/18:1(11Z)/22:5(7Z,10Z,13Z,16Z,19Z)); TG(15:0/18:1(11Z)/22:6(4Z,7Z,10Z,13Z,16Z,19Z)); TG(15:0/18:1(11Z)/O-18:0); TG(15:0/18:1(9Z)/15:0); TG(15:0/18:1(9Z)/18:0); TG(15:0/18:1(9Z)/20:0); TG(15:0/18:1(9Z)/22:0); TG(15:0/18:1(9Z)/24:0); TG(15:0/18:1(9Z)/14:1(9Z)); TG(15:0/18:1(9Z)/18:1(11Z)); TG(15:0/18:1(9Z)/20:1(11Z)); TG(15:0/18:1(9Z)/20:3(5Z,8Z,11Z)); TG(15:0/18:1(9Z)/22:1(13Z)); TG(15:0/18:1(9Z)/24:1(15Z)); TG(15:0/18:1(9Z)/18:3(6Z,9Z,12Z)); TG(15:0/18:1(9Z)/20:2n6); TG(15:0/18:1(9Z)/20:3n6); TG(15:0/18:1(9Z)/20:4(5Z,8Z,11Z,14Z)); TG(15:0/18:1(9Z)/22:2(13Z,16Z)); TG(15:0/18:1(9Z)/22:4(7Z,10Z,13Z,16Z)); TG(15:0/18:1(9Z)/22:5(4Z,7Z,10Z,13Z,16Z)); TG(15:0/18:1(9Z)/18:4(6Z,9Z,12Z,15Z)); TG(15:0/18:1(9Z)/20:4(8Z,11Z,14Z,17Z)); TG(15:0/18:1(9Z)/20:5(5Z,8Z,11Z,14Z,17Z)); TG(15:0/18:1(9Z)/22:5(7Z,10Z,13Z,16Z,19Z)); TG(15:0/18:1(9Z)/22:6(4Z,7Z,10Z,13Z,16Z,19Z)); TG(15:0/18:1(9Z)/O-18:0); TG(15:0/20:1(11Z)/15:0); TG(15:0/20:1(11Z)/16:0); TG(15:0/20:1(11Z)/18:0); TG(15:0/20:1(11Z)/20:0); TG(15:0/20:1(11Z)/22:0); TG(15:0/20:1(11Z)/24:0); TG(15:0/20:1(11Z)/14:1(9Z)); TG(15:0/20:1(11Z)/16:1(9Z)); TG(15:0/20:1(11Z)/18:1(11Z)); TG(15:0/20:1(11Z)/18:1(9Z)); TG(15:0/20:1(11Z)/20:1(11Z)); TG(15:0/20:1(11Z)/20:3(5Z,8Z,11Z)); TG(15:0/20:1(11Z)/22:1(13Z)); TG(15:0/20:1(11Z)/24:1(15Z)); TG(15:0/20:1(11Z)/18:2(9Z,12Z)); TG(15:0/20:1(11Z)/18:3(6Z,9Z,12Z)); TG(15:0/20:1(11Z)/20:2n6); TG(15:0/20:1(11Z)/20:3n6); TG(15:0/20:1(11Z)/20:4(5Z,8Z,11Z,14Z)); TG(15:0/20:1(11Z)/22:2(13Z,16Z)); TG(15:0/20:1(11Z)/22:4(7Z,10Z,13Z,16Z)); TG(15:0/20:1(11Z)/22:5(4Z,7Z,10Z,13Z,16Z)); TG(15:0/20:1(11Z)/18:3(9Z,12Z,15Z)); TG(15:0/20:1(11Z)/18:4(6Z,9Z,12Z,15Z)); TG(15:0/20:1(11Z)/20:4(8Z,11Z,14Z,17Z)); TG(15:0/20:1(11Z)/20:5(5Z,8Z,11Z,14Z,17Z)); TG(15:0/20:1(11Z)/22:5(7Z,10Z,13Z,16Z,19Z)); TG(15:0/20:1(11Z)/22:6(4Z,7Z,10Z,13Z,16Z,19Z)); TG(15:0/20:1(11Z)/O-18:0); TG(15:0/20:3(5Z,8Z,11Z)/15:0); TG(15:0/20:3(5Z,8Z,11Z)/16:0); TG(15:0/20:3(5Z,8Z,11Z)/18:0); TG(15:0/20:3(5Z,8Z,11Z)/20:0); TG(15:0/20:3(5Z,8Z,11Z)/22:0); TG(15:0/20:3(5Z,8Z,11Z)/24:0); TG(15:0/20:3(5Z,8Z,11Z)/14:1(9Z)); TG(15:0/20:3(5Z,8Z,11Z)/16:1(9Z)); TG(15:0/20:3(5Z,8Z,11Z)/18:1(11Z)); TG(15:0/20:3(5Z,8Z,11Z)/18:1(9Z)); TG(15:0/20:3(5Z,8Z,11Z)/20:1(11Z)); TG(15:0/20:3(5Z,8Z,11Z)/20:3(5Z,8Z,11Z)); TG(15:0/20:3(5Z,8Z,11Z)/22:1(13Z)); TG(15:0/20:3(5Z,8Z,11Z)/24:1(15Z)); TG(15:0/20:3(5Z,8Z,11Z)/18:2(9Z,12Z)); TG(15:0/20:3(5Z,8Z,11Z)/18:3(6Z,9Z,12Z)); TG(15:0/20:3(5Z,8Z,11Z)/20:2n6); TG(15:0/20:3(5Z,8Z,11Z)/20:3n6); TG(15:0/20:3(5Z,8Z,11Z)/20:4(5Z,8Z,11Z,14Z)); TG(15:0/20:3(5Z,8Z,11Z)/22:2(13Z,16Z)); TG(15:0/20:3(5Z,8Z,11Z)/22:4(7Z,10Z,13Z,16Z)); TG(15:0/20:3(5Z,8Z,11Z)/22:5(4Z,7Z,10Z,13Z,16Z)); TG(15:0/20:3(5Z,8Z,11Z)/18:3(9Z,12Z,15Z)); TG(15:0/20:3(5Z,8Z,11Z)/18:4(6Z,9Z,12Z,15Z)); TG(15:0/20:3(5Z,8Z,11Z)/20:4(8Z,11Z,14Z,17Z)); TG(15:0/20:3(5Z,8Z,11Z)/20:5(5Z,8Z,11Z,14Z,17Z)); TG(15:0/20:3(5Z,8Z,11Z)/22:5(7Z,10Z,13Z,16Z,19Z)); TG(15:0/20:3(5Z,8Z,11Z)/22:6(4Z,7Z,10Z,13Z,16Z,19Z)); TG(15:0/20:3(5Z,8Z,11Z)/O-18:0); TG(15:0/22:1(13Z)/15:0); TG(15:0/22:1(13Z)/16:0); TG(15:0/22:1(13Z)/18:0); TG(15:0/22:1(13Z)/20:0); TG(15:0/22:1(13Z)/22:0); TG(15:0/22:1(13Z)/24:0); TG(15:0/22:1(13Z)/14:1(9Z)); TG(15:0/22:1(13Z)/16:1(9Z)); TG(15:0/22:1(13Z)/18:1(11Z)); TG(15:0/22:1(13Z)/18:1(9Z)); TG(15:0/22:1(13Z)/20:1(11Z)); TG(15:0/22:1(13Z)/20:3(5Z,8Z,11Z)); TG(15:0/22:1(13Z)/22:1(13Z)); TG(15:0/22:1(13Z)/24:1(15Z)); TG(15:0/22:1(13Z)/18:2(9Z,12Z)); TG(15:0/22:1(13Z)/18:3(6Z,9Z,12Z)); TG(15:0/22:1(13Z)/20:2n6); TG(15:0/22:1(13Z)/20:3n6); TG(15:0/22:1(13Z)/20:4(5Z,8Z,11Z,14Z)); TG(15:0/22:1(13Z)/22:2(13Z,16Z)); TG(15:0/22:1(13Z)/22:4(7Z,10Z,13Z,16Z)); TG(15:0/22:1(13Z)/22:5(4Z,7Z,10Z,13Z,16Z)); TG(15:0/22:1(13Z)/18:3(9Z,12Z,15Z)); TG(15:0/22:1(13Z)/18:4(6Z,9Z,12Z,15Z)); TG(15:0/22:1(13Z)/20:4(8Z,11Z,14Z,17Z)); TG(15:0/22:1(13Z)/20:5(5Z,8Z,11Z,14Z,17Z)); TG(15:0/22:1(13Z)/22:5(7Z,10Z,13Z,16Z,19Z)); TG(15:0/22:1(13Z)/22:6(4Z,7Z,10Z,13Z,16Z,19Z)); TG(15:0/22:1(13Z)/O-18:0); TG(15:0/24:1(15Z)/15:0); TG(15:0/24:1(15Z)/16:0); TG(15:0/24:1(15Z)/18:0); TG(15:0/24:1(15Z)/20:0); TG(15:0/24:1(15Z)/22:0); TG(15:0/24:1(15Z)/24:0); TG(15:0/24:1(15Z)/14:1(9Z)); TG(15:0/24:1(15Z)/16:1(9Z)); TG(15:0/24:1(15Z)/18:1(11Z)); TG(15:0/24:1(15Z)/18:1(9Z)); TG(15:0/24:1(15Z)/20:1(11Z)); TG(15:0/24:1(15Z)/20:3(5Z,8Z,11Z)); TG(15:0/24:1(15Z)/22:1(13Z)); TG(15:0/24:1(15Z)/24:1(15Z)); TG(15:0/24:1(15Z)/18:2(9Z,12Z)); TG(15:0/24:1(15Z)/18:3(6Z,9Z,12Z)); TG(15:0/24:1(15Z)/20:2n6); TG(15:0/24:1(15Z)/20:3n6); TG(15:0/24:1(15Z)/20:4(5Z,8Z,11Z,14Z)); TG(15:0/24:1(15Z)/22:2(13Z,16Z)); TG(15:0/24:1(15Z)/22:4(7Z,10Z,13Z,16Z)); TG(15:0/24:1(15Z)/22:5(4Z,7Z,10Z,13Z,16Z)); TG(15:0/24:1(15Z)/18:3(9Z,12Z,15Z)); TG(15:0/24:1(15Z)/18:4(6Z,9Z,12Z,15Z)); TG(15:0/24:1(15Z)/20:4(8Z,11Z,14Z,17Z)); TG(15:0/24:1(15Z)/20:5(5Z,8Z,11Z,14Z,17Z)); TG(15:0/24:1(15Z)/22:5(7Z,10Z,13Z,16Z,19Z)); TG(15:0/24:1(15Z)/22:6(4Z,7Z,10Z,13Z,16Z,19Z)); TG(15:0/24:1(15Z)/O-18:0); TG(15:0/18:2(9Z,12Z)/15:0); TG(15:0/18:2(9Z,12Z)/18:0); TG(15:0/18:2(9Z,12Z)/20:0); TG(15:0/18:2(9Z,12Z)/22:0); TG(15:0/18:2(9Z,12Z)/24:0); TG(15:0/18:2(9Z,12Z)/14:1(9Z)); TG(15:0/18:2(9Z,12Z)/16:1(9Z)); TG(15:0/18:2(9Z,12Z)/18:1(11Z)); TG(15:0/18:2(9Z,12Z)/18:1(9Z)); TG(15:0/18:2(9Z,12Z)/20:1(11Z)); TG(15:0/18:2(9Z,12Z)/20:3(5Z,8Z,11Z)); TG(15:0/18:2(9Z,12Z)/22:1(13Z)); TG(15:0/18:2(9Z,12Z)/24:1(15Z)); TG(15:0/18:2(9Z,12Z)/18:3(6Z,9Z,12Z)); TG(15:0/18:2(9Z,12Z)/20:2n6); TG(15:0/18:2(9Z,12Z)/20:3n6); TG(15:0/18:2(9Z,12Z)/20:4(5Z,8Z,11Z,14Z)); TG(15:0/18:2(9Z,12Z)/22:2(13Z,16Z)); TG(15:0/18:2(9Z,12Z)/22:4(7Z,10Z,13Z,16Z)); TG(15:0/18:2(9Z,12Z)/22:5(4Z,7Z,10Z,13Z,16Z)); TG(15:0/18:2(9Z,12Z)/18:3(9Z,12Z,15Z)); TG(15:0/18:2(9Z,12Z)/18:4(6Z,9Z,12Z,15Z)); TG(15:0/18:2(9Z,12Z)/20:4(8Z,11Z,14Z,17Z)); TG(15:0/18:2(9Z,12Z)/20:5(5Z,8Z,11Z,14Z,17Z)); TG(15:0/18:2(9Z,12Z)/22:5(7Z,10Z,13Z,16Z,19Z)); TG(15:0/18:2(9Z,12Z)/22:6(4Z,7Z,10Z,13Z,16Z,19Z)); TG(15:0/18:2(9Z,12Z)/O-18:0); TG(15:0/18:3(6Z,9Z,12Z)/15:0); TG(15:0/18:3(6Z,9Z,12Z)/16:0); TG(15:0/18:3(6Z,9Z,12Z)/18:0); TG(15:0/18:3(6Z,9Z,12Z)/20:0); TG(15:0/18:3(6Z,9Z,12Z)/22:0); TG(15:0/18:3(6Z,9Z,12Z)/24:0); TG(15:0/18:3(6Z,9Z,12Z)/14:1(9Z)); TG(15:0/18:3(6Z,9Z,12Z)/16:1(9Z)); TG(15:0/18:3(6Z,9Z,12Z)/18:1(11Z)); TG(15:0/18:3(6Z,9Z,12Z)/18:1(9Z)); TG(15:0/18:3(6Z,9Z,12Z)/20:1(11Z)); TG(15:0/18:3(6Z,9Z,12Z)/20:3(5Z,8Z,11Z)); TG(15:0/18:3(6Z,9Z,12Z)/22:1(13Z)); TG(15:0/18:3(6Z,9Z,12Z)/24:1(15Z)); TG(15:0/18:3(6Z,9Z,12Z)/18:2(9Z,12Z)); TG(15:0/18:3(6Z,9Z,12Z)/18:3(6Z,9Z,12Z)); TG(15:0/18:3(6Z,9Z,12Z)/20:2n6); TG(15:0/18:3(6Z,9Z,12Z)/20:3n6); TG(15:0/18:3(6Z,9Z,12Z)/20:4(5Z,8Z,11Z,14Z)); TG(15:0/18:3(6Z,9Z,12Z)/22:2(13Z,16Z)); TG(15:0/18:3(6Z,9Z,12Z)/22:4(7Z,10Z,13Z,16Z)); TG(15:0/18:3(6Z,9Z,12Z)/22:5(4Z,7Z,10Z,13Z,16Z)); TG(15:0/18:3(6Z,9Z,12Z)/18:3(9Z,12Z,15Z)); TG(15:0/18:3(6Z,9Z,12Z)/18:4(6Z,9Z,12Z,15Z)); TG(15:0/18:3(6Z,9Z,12Z)/20:4(8Z,11Z,14Z,17Z)); TG(15:0/18:3(6Z,9Z,12Z)/20:5(5Z,8Z,11Z,14Z,17Z)); TG(15:0/18:3(6Z,9Z,12Z)/22:5(7Z,10Z,13Z,16Z,19Z)); TG(15:0/18:3(6Z,9Z,12Z)/22:6(4Z,7Z,10Z,13Z,16Z,19Z)); TG(15:0/18:3(6Z,9Z,12Z)/O-18:0); TG(15:0/20:2n6/15:0); TG(15:0/20:2n6/16:0); TG(15:0/20:2n6/18:0); TG(15:0/20:2n6/20:0); TG(15:0/20:2n6/22:0); TG(15:0/20:2n6/24:0); TG(15:0/20:2n6/14:1(9Z)); TG(15:0/20:2n6/16:1(9Z)); TG(15:0/20:2n6/18:1(11Z)); TG(15:0/20:2n6/18:1(9Z)); TG(15:0/20:2n6/20:1(11Z)); TG(15:0/20:2n6/20:3(5Z,8Z,11Z)); TG(15:0/20:2n6/22:1(13Z)); TG(15:0/20:2n6/24:1(15Z)); TG(15:0/20:2n6/18:2(9Z,12Z)); TG(15:0/20:2n6/18:3(6Z,9Z,12Z)); TG(15:0/20:2n6/20:2n6); TG(15:0/20:2n6/20:3n6); TG(15:0/20:2n6/20:4(5Z,8Z,11Z,14Z)); TG(15:0/20:2n6/22:2(13Z,16Z)); TG(15:0/20:2n6/22:4(7Z,10Z,13Z,16Z)); TG(15:0/20:2n6/22:5(4Z,7Z,10Z,13Z,16Z)); TG(15:0/20:2n6/18:3(9Z,12Z,15Z)); TG(15:0/20:2n6/18:4(6Z,9Z,12Z,15Z)); TG(15:0/20:2n6/20:4(8Z,11Z,14Z,17Z)); TG(15:0/20:2n6/20:5(5Z,8Z,11Z,14Z,17Z)); TG(15:0/20:2n6/22:5(7Z,10Z,13Z,16Z,19Z)); TG(15:0/20:2n6/22:6(4Z,7Z,10Z,13Z,16Z,19Z)); TG(15:0/20:2n6/O-18:0); TG(15:0/20:3n6/15:0); TG(15:0/20:3n6/16:0); TG(15:0/20:3n6/18:0); TG(15:0/20:3n6/20:0); TG(15:0/20:3n6/22:0); TG(15:0/20:3n6/24:0); TG(15:0/20:3n6/14:1(9Z)); TG(15:0/20:3n6/16:1(9Z)); TG(15:0/20:3n6/18:1(11Z)); TG(15:0/20:3n6/18:1(9Z)); TG(15:0/20:3n6/20:1(11Z)); TG(15:0/20:3n6/20:3(5Z,8Z,11Z)); TG(15:0/20:3n6/22:1(13Z)); TG(15:0/20:3n6/24:1(15Z)); TG(15:0/20:3n6/18:2(9Z,12Z)); TG(15:0/20:3n6/18:3(6Z,9Z,12Z)); TG(15:0/20:3n6/20:2n6); TG(15:0/20:3n6/20:3n6); TG(15:0/20:3n6/20:4(5Z,8Z,11Z,14Z)); TG(15:0/20:3n6/22:2(13Z,16Z)); TG(15:0/20:3n6/22:4(7Z,10Z,13Z,16Z)); TG(15:0/20:3n6/22:5(4Z,7Z,10Z,13Z,16Z)); TG(15:0/20:3n6/18:3(9Z,12Z,15Z)); TG(15:0/20:3n6/18:4(6Z,9Z,12Z,15Z)); TG(15:0/20:3n6/20:4(8Z,11Z,14Z,17Z)); TG(15:0/20:3n6/20:5(5Z,8Z,11Z,14Z,17Z)); TG(15:0/20:3n6/22:5(7Z,10Z,13Z,16Z,19Z)); TG(15:0/20:3n6/22:6(4Z,7Z,10Z,13Z,16Z,19Z)); TG(15:0/20:3n6/O-18:0); TG(15:0/20:4(5Z,8Z,11Z,14Z)/15:0); TG(15:0/20:4(5Z,8Z,11Z,14Z)/16:0); TG(15:0/20:4(5Z,8Z,11Z,14Z)/18:0); TG(15:0/20:4(5Z,8Z,11Z,14Z)/20:0); TG(15:0/20:4(5Z,8Z,11Z,14Z)/22:0); TG(15:0/20:4(5Z,8Z,11Z,14Z)/24:0); TG(15:0/20:4(5Z,8Z,11Z,14Z)/14:1(9Z)); TG(15:0/20:4(5Z,8Z,11Z,14Z)/16:1(9Z)); TG(15:0/20:4(5Z,8Z,11Z,14Z)/18:1(11Z)); TG(15:0/20:4(5Z,8Z,11Z,14Z)/18:1(9Z)); TG(15:0/20:4(5Z,8Z,11Z,14Z)/20:1(11Z)); TG(15:0/20:4(5Z,8Z,11Z,14Z)/20:3(5Z,8Z,11Z)); TG(15:0/20:4(5Z,8Z,11Z,14Z)/22:1(13Z)); TG(15:0/20:4(5Z,8Z,11Z,14Z)/24:1(15Z)); TG(15:0/20:4(5Z,8Z,11Z,14Z)/18:2(9Z,12Z)); TG(15:0/20:4(5Z,8Z,11Z,14Z)/18:3(6Z,9Z,12Z)); TG(15:0/20:4(5Z,8Z,11Z,14Z)/20:2n6); TG(15:0/20:4(5Z,8Z,11Z,14Z)/20:3n6); TG(15:0/20:4(5Z,8Z,11Z,14Z)/20:4(5Z,8Z,11Z,14Z)); TG(15:0/20:4(5Z,8Z,11Z,14Z)/22:2(13Z,16Z)); TG(15:0/20:4(5Z,8Z,11Z,14Z)/22:4(7Z,10Z,13Z,16Z)); TG(15:0/20:4(5Z,8Z,11Z,14Z)/22:5(4Z,7Z,10Z,13Z,16Z)); TG(15:0/20:4(5Z,8Z,11Z,14Z)/18:3(9Z,12Z,15Z)); TG(15:0/20:4(5Z,8Z,11Z,14Z)/18:4(6Z,9Z,12Z,15Z))

Protein: Bile salt-activated lipase (gene CEL, UniProt P19835, HMDBP00241, locus 9q34.3); also called BAL, BSSL, Bile salt-stimulated lipase, Bucelipase, Carboxyl ester lipase, Cholesterol esterase, Pancreatic lysophospholipase, Sterol esterase (part 4 of 28)